One subsystem of results_no_weight_file (opencobra/cobratoolbox), a genome-scale metabolic model of Escherichia coli str. K-12 substr. MG1655: 3 reactions.
The model file names no subsystems; reactions are grouped by the subsystem or pathway that their identifiers have in BiGG, VMH, KEGG or MetaCyc, so a group may be only a fragment of its pathway.

1. 3'-Phosphoadenylylsulfate:Renilla luciferin sulfotransferase
   paps + Renilla luciferin ⇌ pap + Luciferyl sulfate  (cytosol)

2. 3'-Phosphoadenylylsulfate:Renilla luciferin sulfotransferase
   paps + Renilla luciferin ⇌ pap + Luciferyl sulfate  (extracellular space)

3. 3'-Phosphoadenylylsulfate:Renilla luciferin sulfotransferase
   paps + Renilla luciferin ⇌ pap + Luciferyl sulfate  (periplasm)

Subsystem: coral bioluminescence